Transport in Escherichia coli (genome 562.33717) (part 1 of 2)
Subsystem of BiGGr 562_33717, a genome-scale metabolic model of Escherichia coli (genome 562.33717). It holds 132 reactions and 107 genes.
The model file names no subsystems; reactions are grouped by the subsystem or pathway that their identifiers have in BiGG, VMH, KEGG or MetaCyc, so a group may be only a fragment of its pathway.

1. N-acetylmuramate transport via diffusion (extracellular to periplasm) (__Ecoli_panGEMs__ACMUMtex)
   N-Acetylmuramate [extracellular space] → N-Acetylmuramate [periplasm]
   Genes: GPCPAJDF_03406 or GPCPAJDF_02818 or GPCPAJDF_02369 or GPCPAJDF_01527

2. N-acetylmuramate transport via PEP:Pyr PTS (periplasm) (__Ecoli_panGEMs__ACMUMptspp)
   N-Acetylmuramate [periplasm] + phosphonatoenolpyruvate [cytosol] → N-acetyl-beta-muramate 6-phosphate [cytosol] + pyruvate [cytosol]
   Genes: GPCPAJDF_01317 and GPCPAJDF_01318 and GPCPAJDF_01319 and GPCPAJDF_01305

3. Nitrate reductase (Ubiquinol-8) (__Ecoli_panGEMs__NO3R1bpp)
   nitrate [periplasm] + ubiquinol-8 [cytosol] → H2O [periplasm] + nitrite [periplasm] + ubiquinone-8 [cytosol]
   Genes: GPCPAJDF_01538 and GPCPAJDF_01541 and GPCPAJDF_01539 and GPCPAJDF_01537 and GPCPAJDF_01540

4. Nitrite Reductase (Menaquinole-8, periplasm) (__Ecoli_panGEMs__NTRIR4pp)
   2 hydron [periplasm] + 3 menaquinol-8 [cytosol] + nitrite [periplasm] → 2 H2O [periplasm] + 3 menaquinone-8 [cytosol] + ammonium [periplasm]
   Genes: GPCPAJDF_04057 and GPCPAJDF_04056 and GPCPAJDF_04055 and GPCPAJDF_04054

5. DsbA protein reoxidation reaction (anaerobic) (__Ecoli_panGEMs__DSBAO2)
   Periplasmic protein disulfide isomerase I (reduced) [periplasm] + menaquinone-8 [cytosol] → Periplasmic protein disulfide isomerase I (oxidized) [periplasm] + menaquinol-8 [cytosol]
   Genes: GPCPAJDF_02566 and GPCPAJDF_04274

6. Nitrate reductase (Menaquinol-8) (periplasm) (__Ecoli_panGEMs__NO3R2pp)
   2 hydron [cytosol] + menaquinol-8 [cytosol] + nitrate [cytosol] → H2O [cytosol] + 2 hydron [periplasm] + menaquinone-8 [cytosol] + nitrite [cytosol]
   Genes: (GPCPAJDF_02278 and GPCPAJDF_02277 and GPCPAJDF_02279 and GPCPAJDF_02280) or (GPCPAJDF_02523 and GPCPAJDF_02520 and GPCPAJDF_02521 and GPCPAJDF_02522)

7. thymidine transport in via proton symport (periplasm) (THMDt2pp:2)
   hydron [periplasm] + thymidine [periplasm] ⇌ hydron [cytosol] + thymidine [cytosol]
   Genes: GPCPAJDF_01329

8. adenosine transport in via proton symport (periplasm) (ADNt2pp:2)
   adenosine [periplasm] + hydron [periplasm] ⇌ adenosine [cytosol] + hydron [cytosol]
   Genes: GPCPAJDF_01329

9. cytidine transport in via proton symport (periplasm) (CYTDt2pp:2)
   cytidine [periplasm] + hydron [periplasm] ⇌ cytidine [cytosol] + hydron [cytosol]
   Genes: GPCPAJDF_01329

10. Nitrate reductase (Ubiquinol-8) (periplasm) (__Ecoli_panGEMs__NO3R1pp)
   2 hydron [cytosol] + nitrate [cytosol] + ubiquinol-8 [cytosol] → H2O [cytosol] + 2 hydron [periplasm] + nitrite [cytosol] + ubiquinone-8 [cytosol]
   Genes: (GPCPAJDF_02278 and GPCPAJDF_02277 and GPCPAJDF_02279 and GPCPAJDF_02280) or (GPCPAJDF_02523 and GPCPAJDF_02520 and GPCPAJDF_02521 and GPCPAJDF_02522)

11. Coprogen transport via ton system (extracellular) (__Ecoli_panGEMs__CPGNtonex)
   Coprogen [extracellular space] + hydron [periplasm] → Coprogen [periplasm] + hydron [cytosol]
   Genes: GPCPAJDF_02647 and GPCPAJDF_02495 and GPCPAJDF_00743 and GPCPAJDF_00742

12. Coprogen transport via ABC system (periplasm) (__Ecoli_panGEMs__CPGNabcpp)
   ATP(4-) [cytosol] + Coprogen [periplasm] + H2O [cytosol] → ADP(3-) [cytosol] + Coprogen [cytosol] + hydron [cytosol] + phosphate [cytosol]
   Genes: GPCPAJDF_03569 and GPCPAJDF_03567 and GPCPAJDF_03568

13. Ferric-dicitrate transport via ton system (extracellular) (__Ecoli_panGEMs__FE3DCITtonex)
   Fe(III)dicitrate [extracellular space] + hydron [periplasm] → Fe(III)dicitrate [periplasm] + hydron [cytosol]
   Genes: GPCPAJDF_02495 and GPCPAJDF_00743 and GPCPAJDF_00742 and GPCPAJDF_03835

14. Iron transport from ferric-dicitrate via ABC system (periplasm) (__Ecoli_panGEMs__FE3DCITabcpp)
   ATP(4-) [cytosol] + Fe(III)dicitrate [periplasm] + H2O [cytosol] → ADP(3-) [cytosol] + 2 citrate(3-) [cytosol] + iron(3+) [cytosol] + hydron [cytosol] + phosphate [cytosol]
   Genes: GPCPAJDF_03839 and GPCPAJDF_03838 and GPCPAJDF_03837 and GPCPAJDF_03836

15. Fe-enterobactin transport via ton system (extracellular) (__Ecoli_panGEMs__FEENTERtonex)
   Fe-enterobactin [extracellular space] + hydron [periplasm] → Fe-enterobactin [periplasm] + hydron [cytosol]
   Genes: GPCPAJDF_03163 and GPCPAJDF_02495 and GPCPAJDF_00743 and GPCPAJDF_00742

16. Fe-enterobactin transport via ABC system (periplasm) (__Ecoli_panGEMs__FEENTERabcpp)
   ATP(4-) [cytosol] + Fe-enterobactin [periplasm] + H2O [cytosol] → ADP(3-) [cytosol] + Fe-enterobactin [cytosol] + hydron [cytosol] + phosphate [cytosol]
   Genes: GPCPAJDF_03157 and GPCPAJDF_03154 and GPCPAJDF_03156 and GPCPAJDF_03158

17. Ferroxamine (minus Fe3) secretion (to extracellular) (__Ecoli_panGEMs__FEOXAMUtex)
   Ferroxamine minus Fe(3) [periplasm] + hydron [periplasm] → Ferroxamine minus Fe(3) [extracellular space] + hydron [cytosol]

18. Fe(III)hydroxamate unloaded secretion (extracellular) (__Ecoli_panGEMs__FE3HOXUtpp)
   Fe(III)hydoxamate, unloaded [periplasm] + hydron [periplasm] → Fe(III)hydoxamate, unloaded [extracellular space] + hydron [cytosol]

19. Ferroxamine (minus Fe3) secretion (to periplasm) (__Ecoli_panGEMs__FEOXAMUtpp)
   Ferroxamine minus Fe(3) [cytosol] + hydron [periplasm] → Ferroxamine minus Fe(3) [periplasm] + hydron [cytosol]

20. Ferrichrome (minus Fe) secretion (to periplasm) (__Ecoli_panGEMs__FECRMUtpp)
   Ferrichrome minus Fe(III) [cytosol] + hydron [periplasm] → Ferrichrome minus Fe(III) [periplasm] + hydron [cytosol]

21. Ferrichrome (minus Fe) secretion (to extracellular) (__Ecoli_panGEMs__FECRMUtex)
   Ferrichrome minus Fe(III) [periplasm] + hydron [periplasm] → Ferrichrome minus Fe(III) [extracellular space] + hydron [cytosol]

22. Nitrite Reductase (Ubiquinole-8, periplasm) (__Ecoli_panGEMs__NTRIR3pp)
   2 hydron [periplasm] + nitrite [periplasm] + 3 ubiquinol-8 [cytosol] → 2 H2O [periplasm] + ammonium [periplasm] + 3 ubiquinone-8 [cytosol]
   Genes: GPCPAJDF_04057 and GPCPAJDF_04056 and GPCPAJDF_04055 and GPCPAJDF_04054

23. GlcNAc-anhMurNAc tripeptide transport in via proton symport (periplasm) (__Ecoli_panGEMs__AGM3Pt2pp)
   N-Acetyl-D-glucosamine(anhydrous)N-Acetylmuramyl-tripeptide [periplasm] + hydron [periplasm] → N-Acetyl-D-glucosamine(anhydrous)N-Acetylmuramyl-tripeptide [cytosol] + hydron [cytosol]
   Genes: GPCPAJDF_03314

24. GlcNAc-anhMurNAc tetrapeptide transport in via proton symport (periplasm) (__Ecoli_panGEMs__AGM4Pt2pp)
   N-Acetyl-D-glucosamine(anhydrous)N-Acetylmuramyl-tetrapeptide [periplasm] + hydron [periplasm] → N-Acetyl-D-glucosamine(anhydrous)N-Acetylmuramyl-tetrapeptide [cytosol] + hydron [cytosol]
   Genes: GPCPAJDF_03314

25. GlcNAc-anhMurNAc transport in via proton symport (periplasm) (__Ecoli_panGEMs__AGMt2pp)
   N-Acetyl-D-glucosamine(anhydrous)N-Acetylmuramic acid [periplasm] + hydron [periplasm] → N-Acetyl-D-glucosamine(anhydrous)N-Acetylmuramic acid [cytosol] + hydron [cytosol]
   Genes: GPCPAJDF_03314

26. Coprogen unloaded secretion (__Ecoli_panGEMs__CPGNUtpp)
   Coprogen unloaded (no Fe(III)) [cytosol] + hydron [periplasm] → Coprogen unloaded (no Fe(III)) [periplasm] + hydron [cytosol]

27. Coprogen unloaded secretion (extracellular) (__Ecoli_panGEMs__CPGNUtex)
   Coprogen unloaded (no Fe(III)) [periplasm] + hydron [periplasm] → Coprogen unloaded (no Fe(III)) [extracellular space] + hydron [cytosol]

28. Ferrichrome transport via ton system (extracellular) (__Ecoli_panGEMs__FECRMtonex)
   Ferrichrome [extracellular space] + hydron [periplasm] → Ferrichrome [periplasm] + hydron [cytosol]
   Genes: GPCPAJDF_02495 and GPCPAJDF_00743 and GPCPAJDF_00742 and GPCPAJDF_03570

29. Ferrichrome transport via ABC system (periplasm) (__Ecoli_panGEMs__FECRMabcpp)
   ATP(4-) [cytosol] + Ferrichrome [periplasm] + H2O [cytosol] → ADP(3-) [cytosol] + Ferrichrome [cytosol] + hydron [cytosol] + phosphate [cytosol]
   Genes: GPCPAJDF_03567 and GPCPAJDF_03568 and GPCPAJDF_03569

30. Aerobactin transport via ton system (extracellular) (__Ecoli_panGEMs__ARBTNtonex)
   Aerobactin [extracellular space] + hydron [periplasm] → Aerobactin [periplasm] + hydron [cytosol]

31. Aerobactin transport via ABC system (periplasm) (__Ecoli_panGEMs__ARBTNabcpp)
   Aerobactin [periplasm] + ATP(4-) [cytosol] + H2O [cytosol] → ADP(3-) [cytosol] + Aerobactin [cytosol] + hydron [cytosol] + phosphate [cytosol]
   Genes: GPCPAJDF_03569 and GPCPAJDF_03567 and GPCPAJDF_03568

32. Fe(III)hydroxamine transport via ton system (extracellular) (__Ecoli_panGEMs__FE3HOXtonex)
   Fe(III)hydroxamate [extracellular space] + hydron [periplasm] → Fe(III)hydroxamate [periplasm] + hydron [cytosol]
   Genes: GPCPAJDF_02495 and GPCPAJDF_00743 and GPCPAJDF_00742 and GPCPAJDF_03570

33. Ferric-dicitrate transport via ABC system (periplasm) (__Ecoli_panGEMs__FE3HOXabcpp)
   ATP(4-) [cytosol] + Fe(III)hydroxamate [periplasm] + H2O [cytosol] → ADP(3-) [cytosol] + Fe(III)hydroxamate [cytosol] + hydron [cytosol] + phosphate [cytosol]
   Genes: GPCPAJDF_03569 and GPCPAJDF_03568 and GPCPAJDF_03567

34. Fe(III)hydroxamate unloaded secretion (__Ecoli_panGEMs__FE3HOXUtex)
   Fe(III)hydoxamate, unloaded [cytosol] + hydron [periplasm] → Fe(III)hydoxamate, unloaded [periplasm] + hydron [cytosol]

35. Ferric 2,3-dihydroxybenzoylserine transport via ton system (extracellular) (__Ecoli_panGEMs__FE3DHBZStonex)
   Ferric 2,3-dihydroxybenzoylserine [extracellular space] + hydron [periplasm] → Ferric 2,3-dihydroxybenzoylserine [periplasm] + hydron [cytosol]
   Genes: (GPCPAJDF_02495 and GPCPAJDF_00743 and GPCPAJDF_00742 and GPCPAJDF_02942) or (GPCPAJDF_02495 and GPCPAJDF_00743 and GPCPAJDF_00742 and GPCPAJDF_01588)

36. Ferroxamine transport via ton system (extracellular) (__Ecoli_panGEMs__FEOXAMtonex)
   Generic ferrioxamine-Fe-III [extracellular space] + hydron [periplasm] → Generic ferrioxamine-Fe-III [periplasm] + hydron [cytosol]
   Genes: GPCPAJDF_03570 and GPCPAJDF_02495 and GPCPAJDF_00743 and GPCPAJDF_00742

37. Ferroxamine transport via ABC system (periplasm) (__Ecoli_panGEMs__FEOXAMabcpp)
   ATP(4-) [cytosol] + Generic ferrioxamine-Fe-III [periplasm] + H2O [cytosol] → ADP(3-) [cytosol] + Generic ferrioxamine-Fe-III [cytosol] + hydron [cytosol] + phosphate [cytosol]
   Genes: GPCPAJDF_03568 and GPCPAJDF_03567 and GPCPAJDF_03569

38. 2,3-diaminopropionate transport in via proton symport (__Ecoli_panGEMs__23DAPPAt2pp)
   2,3-diaminopropionate [periplasm] + hydron [periplasm] → 2,3-diaminopropionate [cytosol] + hydron [cytosol]

39. Fusidic acid transport via TolC system (__Ecoli_panGEMs__FUSAtpp)
   Fusidic acid [periplasm] + hydron [periplasm] → Fusidic acid [extracellular space] + hydron [cytosol]
   Genes: (GPCPAJDF_03285 and GPCPAJDF_00716 and GPCPAJDF_03286) or (GPCPAJDF_03285 and GPCPAJDF_00716 and GPCPAJDF_01272)

40. Fusidic acid transport via diffusion (extracellular to periplasm) (__Ecoli_panGEMs__FUSAtex)
   Fusidic acid [extracellular space] ⇌ Fusidic acid [periplasm]
   Genes: GPCPAJDF_01527 or GPCPAJDF_02818 or GPCPAJDF_02369 or GPCPAJDF_03406

41. Indole transport via proton symport, irreversible (periplasm) (INDOLEt2pp:2)
   hydron [periplasm] + 3H-indole [periplasm] → hydron [cytosol] + 3H-indole [cytosol]
   Genes: GPCPAJDF_00594

42. 1-O-methyl-Beta-D-glucuronate transport via proton symport (periplasm) (__Ecoli_panGEMs__METGLCURt2pp)
   hydron [periplasm] + 1-O-methyl-Beta-D-glucuronate [periplasm] → hydron [cytosol] + 1-O-methyl-Beta-D-glucuronate [cytosol]
   Genes: GPCPAJDF_02128

43. Nitrate reductase (Menaquinol-8) (periplasm) (__Ecoli_panGEMs__NO3R2bpp)
   menaquinol-8 [cytosol] + nitrate [periplasm] → H2O [periplasm] + menaquinone-8 [cytosol] + nitrite [periplasm]
   Genes: GPCPAJDF_01537 and GPCPAJDF_01540 and GPCPAJDF_01541

44. L-ascorbate transport via PEP:Pyr PTS (periplasm) (__Ecoli_panGEMs__ASCBptspp)
   L-ascorbic acid [periplasm] + phosphonatoenolpyruvate [cytosol] → L-ascorbate-6-phosphate [cytosol] + pyruvate [cytosol]
   Genes: GPCPAJDF_03927 and GPCPAJDF_03929 and GPCPAJDF_01319 and GPCPAJDF_01318 and GPCPAJDF_03928

45. Maltotriose transport via diffusion (extracellular to periplasm) irreversible (__Ecoli_panGEMs__MALTTRtexi)
   Maltotriose [extracellular space] → Maltotriose [periplasm]
   Genes: GPCPAJDF_04094

46. Maltotriose transport via ABC system (periplasm) (__Ecoli_panGEMs__MALTTRabcpp)
   ATP(4-) [cytosol] + H2O [cytosol] + Maltotriose [periplasm] → ADP(3-) [cytosol] + hydron [cytosol] + Maltotriose [cytosol] + phosphate [cytosol]
   Genes: GPCPAJDF_04097 and GPCPAJDF_04095 and GPCPAJDF_04098 and GPCPAJDF_04099

47. MaltotetraoseMaltotriose transport via diffusion (extracellular to periplasm) irreversible (__Ecoli_panGEMs__MALTTTRtexi)
   Maltotetraose [extracellular space] → Maltotetraose [periplasm]
   Genes: GPCPAJDF_04094

48. Maltotetraose transport via ABC system (periplasm) (__Ecoli_panGEMs__MALTTTRabcpp)
   ATP(4-) [cytosol] + H2O [cytosol] + Maltotetraose [periplasm] → ADP(3-) [cytosol] + hydron [cytosol] + Maltotetraose [cytosol] + phosphate [cytosol]
   Genes: GPCPAJDF_04098 and GPCPAJDF_04099 and GPCPAJDF_04097 and GPCPAJDF_04095

49. MaltopentaoseMaltotriose transport via diffusion (extracellular to periplasm) irreversible (__Ecoli_panGEMs__MALTPTtexi)
   Maltopentaose [extracellular space] → Maltopentaose [periplasm]
   Genes: GPCPAJDF_04094

50. Maltopentaose transport via ABC system (periplasm) (__Ecoli_panGEMs__MALTPTabcpp)
   ATP(4-) [cytosol] + H2O [cytosol] + Maltopentaose [periplasm] → ADP(3-) [cytosol] + hydron [cytosol] + Maltopentaose [cytosol] + phosphate [cytosol]
   Genes: GPCPAJDF_04095 and GPCPAJDF_04099 and GPCPAJDF_04098 and GPCPAJDF_04097

51. Thiosulfate transport via diffusion (extracellular to periplasm) (__Ecoli_panGEMs__TSULtex)
   Thiosulfate [extracellular space] ⇌ Thiosulfate [periplasm]
   Genes: GPCPAJDF_03406 or GPCPAJDF_02818 or GPCPAJDF_02369 or GPCPAJDF_01527

52. Thiosulfate transport via ABC system (periplasm) (__Ecoli_panGEMs__TSULabcpp)
   ATP(4-) [cytosol] + H2O [cytosol] + Thiosulfate [periplasm] → ADP(3-) [cytosol] + hydron [cytosol] + phosphate [cytosol] + Thiosulfate [cytosol]
   Genes: (GPCPAJDF_01311 and GPCPAJDF_01312 and GPCPAJDF_01310 and GPCPAJDF_04214) or (GPCPAJDF_01312 and GPCPAJDF_01309 and GPCPAJDF_01310 and GPCPAJDF_01311)

53. Lipid (cold) A transport via ABC system (periplasm) (__Ecoli_panGEMs__LIPACabcpp)
   ATP(4-) [cytosol] + H2O [cytosol] + Cold adapted KDO(2)-lipid (A) [cytosol] → ADP(3-) [cytosol] + hydron [cytosol] + Cold adapted KDO(2)-lipid (A) [periplasm] + phosphate [cytosol]
   Genes: GPCPAJDF_02833

54. Cold lipid A transport via ABC system (periplasm to extracellular) (__Ecoli_panGEMs__CLIPAabctex)
   ATP(4-) [cytosol] + H2O [cytosol] + Cold adapted KDO(2)-lipid (A) [periplasm] → ADP(3-) [cytosol] + hydron [cytosol] + Cold adapted KDO(2)-lipid (A) [extracellular space] + phosphate [cytosol]
   Genes: GPCPAJDF_03865 and GPCPAJDF_03866 and GPCPAJDF_00556 and GPCPAJDF_00554 and GPCPAJDF_00555 and GPCPAJDF_03664 and GPCPAJDF_03104

55. D-methionine transport via diffusion (extracellular to periplasm) (__Ecoli_panGEMs__METDtex)
   D-Methionine [extracellular space] ⇌ D-Methionine [periplasm]
   Genes: GPCPAJDF_03406 or GPCPAJDF_02818 or GPCPAJDF_02369 or GPCPAJDF_01527

56. D-methionine transport via ABC system (periplasm) (__Ecoli_panGEMs__METDabcpp)
   ATP(4-) [cytosol] + H2O [cytosol] + D-Methionine [periplasm] → ADP(3-) [cytosol] + hydron [cytosol] + D-Methionine [cytosol] + phosphate [cytosol]
   Genes: GPCPAJDF_03521 and GPCPAJDF_03520 and GPCPAJDF_03522

57. O16 antigen (flippase, cytoplasm to periplasm) (__Ecoli_panGEMs__O16AUNDtpp)
   O16 antigen undecaprenyl diphosphate [cytosol] → O16 antigen undecaprenyl diphosphate [periplasm]
   Genes: GPCPAJDF_01709

58. 1,4-alpha-D-glucan transport via diffusion (extracellular to periplasm) irreversible (__Ecoli_panGEMs__14GLUCANtexi)
   1,4-alpha-D-glucan [extracellular space] → 1,4-alpha-D-glucan [periplasm]
   Genes: GPCPAJDF_04094

59. 1,4-alpha-D-glucan transport via ABC system (periplasm) (__Ecoli_panGEMs__14GLUCANabcpp)
   1,4-alpha-D-glucan [periplasm] + ATP(4-) [cytosol] + H2O [cytosol] → 1,4-alpha-D-glucan [cytosol] + ADP(3-) [cytosol] + hydron [cytosol] + phosphate [cytosol]
   Genes: GPCPAJDF_04099 and GPCPAJDF_04097 and GPCPAJDF_04095 and GPCPAJDF_04098

60. LalaDgluMdapDala (pentapeptide) transport via diffusion (extracellular to periplasm) (__Ecoli_panGEMs__4PEPTtex)
   L-alanine-D-glutamate-meso-2,6-diaminoheptanedioate-D-alanine [extracellular space] ⇌ L-alanine-D-glutamate-meso-2,6-diaminoheptanedioate-D-alanine [periplasm]
   Genes: GPCPAJDF_03406 or GPCPAJDF_02818 or GPCPAJDF_02369 or GPCPAJDF_01527

61. Tetrapeptide (LalaDgluMdapDala) transport via ABC system (periplasm) (__Ecoli_panGEMs__4PEPTabcpp)
   L-alanine-D-glutamate-meso-2,6-diaminoheptanedioate-D-alanine [periplasm] + ATP(4-) [cytosol] + H2O [cytosol] → L-alanine-D-glutamate-meso-2,6-diaminoheptanedioate-D-alanine [cytosol] + ADP(3-) [cytosol] + hydron [cytosol] + phosphate [cytosol]
   Genes: (GPCPAJDF_02504 and GPCPAJDF_02500 and GPCPAJDF_02503 and GPCPAJDF_02502 and GPCPAJDF_02501) or (GPCPAJDF_01565 and GPCPAJDF_01562 and GPCPAJDF_01564 and GPCPAJDF_01563)

62. LalaDgluMdap (tripeptide) transport via diffusion (extracellular to periplasm) (__Ecoli_panGEMs__3PEPTtex)
   L-alanine-D-glutamate-meso-2,6-diaminoheptanedioate [extracellular space] ⇌ L-alanine-D-glutamate-meso-2,6-diaminoheptanedioate [periplasm]
   Genes: GPCPAJDF_03406 or GPCPAJDF_02818 or GPCPAJDF_02369 or GPCPAJDF_01527

63. Tripeptide (LalaDgluMdap) transport via ABC system (periplasm) (__Ecoli_panGEMs__3PEPTabcpp)
   L-alanine-D-glutamate-meso-2,6-diaminoheptanedioate [periplasm] + ATP(4-) [cytosol] + H2O [cytosol] → L-alanine-D-glutamate-meso-2,6-diaminoheptanedioate [cytosol] + ADP(3-) [cytosol] + hydron [cytosol] + phosphate [cytosol]
   Genes: (GPCPAJDF_02502 and GPCPAJDF_02500 and GPCPAJDF_02503 and GPCPAJDF_02415 and GPCPAJDF_02501) or (GPCPAJDF_01565 and GPCPAJDF_01562 and GPCPAJDF_01564 and GPCPAJDF_01563) or (GPCPAJDF_02502 and GPCPAJDF_02500 and GPCPAJDF_02501 and GPCPAJDF_02503 and GPCPAJDF_02504)

64. GlcNAc-anhMurNAc transport via diffusion (extracellular to periplasm) (__Ecoli_panGEMs__ANHGMtex)
   N-Acetyl-D-glucosamine(anhydrous)N-Acetylmuramic acid [extracellular space] ⇌ N-Acetyl-D-glucosamine(anhydrous)N-Acetylmuramic acid [periplasm]
   Genes: GPCPAJDF_03406 or GPCPAJDF_02818 or GPCPAJDF_02369 or GPCPAJDF_01527

65. Transport (cytoplasm to periplasm) (__Ecoli_panGEMs__ULA4Ntppi)
   Undecaprenyl phosphate-4-amino-4-deoxy-L-arabinose [cytosol] → Undecaprenyl phosphate-4-amino-4-deoxy-L-arabinose [periplasm]
   Genes: GPCPAJDF_01482 and GPCPAJDF_01483

66. 2-Acyl-sn-glycero-3-phosphoethanolamine (n-C12:0) transporter via facilitated diffusion (periplasm) (__Ecoli_panGEMs__2AGPE120tipp)
   2-Acyl-sn-glycero-3-phosphoethanolamine (n-C12:0) [periplasm] → 2-Acyl-sn-glycero-3-phosphoethanolamine (n-C12:0) [cytosol]
   Genes: GPCPAJDF_00909

67. 2-Acyl-sn-glycero-3-phosphatidate (n-C12:0) transporter via facilitated diffusion (periplasm) (__Ecoli_panGEMs__2AGPA120tipp)
   2-dodecanoyl-sn-glycerol 3-phosphate [periplasm] → 2-dodecanoyl-sn-glycerol 3-phosphate [cytosol]
   Genes: GPCPAJDF_00909

68. 2-Acyl-sn-glycero-3-phosphoglycerol (n-C18:0) transporter via facilitated diffusion (periplasm) (__Ecoli_panGEMs__2AGPG180tipp)
   2-Acyl-sn-glycero-3-phosphoglycerol (n-C18:0) [periplasm] → 2-Acyl-sn-glycero-3-phosphoglycerol (n-C18:0) [cytosol]
   Genes: GPCPAJDF_00909

69. 2-Acyl-sn-glycero-3-phosphoglycerol (n-C14:1) transporter via facilitated diffusion (periplasm) (__Ecoli_panGEMs__2AGPG141tipp)
   2-Acyl-sn-glycero-3-phosphoglycerol (n-C14:1) [periplasm] → 2-Acyl-sn-glycero-3-phosphoglycerol (n-C14:1) [cytosol]
   Genes: GPCPAJDF_00909

70. 2-Acyl-sn-glycero-3-phosphoglycerol (n-C16:1) transporter via facilitated diffusion (periplasm) (__Ecoli_panGEMs__2AGPG161tipp)
   2-Acyl-sn-glycero-3-phosphoglycerol (n-C16:1) [periplasm] → 2-Acyl-sn-glycero-3-phosphoglycerol (n-C16:1) [cytosol]
   Genes: GPCPAJDF_00909

71. 2-Acyl-sn-glycero-3-phosphoglycerol (n-C18:1) transporter via facilitated diffusion (periplasm) (__Ecoli_panGEMs__2AGPG181tipp)
   2-Acyl-sn-glycero-3-phosphoglycerol (n-C18:1) [periplasm] → 2-Acyl-sn-glycero-3-phosphoglycerol (n-C18:1) [cytosol]
   Genes: GPCPAJDF_00909

72. Phosphatidylglycerol transport via ABC system (n-C16:1, periplasm) (__Ecoli_panGEMs__PG161abcpp)
   ATP(4-) [cytosol] + H2O [cytosol] + Phosphatidylglycerol (dihexadec-9-enoyl, n-C16:1) [cytosol] → ADP(3-) [cytosol] + hydron [cytosol] + Phosphatidylglycerol (dihexadec-9-enoyl, n-C16:1) [periplasm] + phosphate [cytosol]
   Genes: GPCPAJDF_02833